Pathway: Nitrogen metabolism - Shewanella sp. W3-18-1
KEGG pathway shw00910
Organism: Shewanella sp. W3-18-1 (Prokaryotes > Bacteria > other Gammaproteobacteria > Shewanella)
Projected from a reference pathway through KEGG orthologs, so not all of it need apply to this organism.
Class: Metabolism > Energy metabolism

[Dissimilatory nitrate reduction, nitrate => ammonia (module M00530, partly present)]
(1) Nitrate => Nitrite. Nitrite + Acceptor + H2O <=> Nitrate + Reduced acceptor (R00798, EC 1.7.99.-). Catalysed by nitrate reductase (cytochrome): Sputw3181_0795, Sputw3181_2105; nitrate reductase (cytochrome), electron transfer subunit: Sputw3181_2104, Sputw3181_0792. Alternatively: 2 Ferrocytochrome + Nitrate <=> 2 Ferricytochrome + Nitrite + H2O (R03071, EC 1.9.6.1). Catalysed by nitrate reductase (cytochrome): Sputw3181_0795, Sputw3181_2105.
(2) Nitrite => Ammonia. Ammonia + 2 H2O + 6 Ferricytochrome c <=> Nitrite + 6 Ferrocytochrome c + 6 H+ (R05712, EC 1.7.2.2). Catalysed by nitrite reductase (cytochrome c-552): Sputw3181_3486, Nitrite reductase (cytochrome (Sputw3181_3743).

[Further reactions]
* Nitric oxide => Nitrous oxide. 2 Nitric oxide + 2 Ferrocytochrome c + 2 H+ <=> Nitrous oxide + 2 Ferricytochrome c + H2O (R00294, EC 1.7.2.5). Catalysed by nitric oxide reductase subunit B: Sputw3181_0873.
* Ammonia => L-Glutamine. ATP + L-Glutamate + Ammonia <=> ADP + Orthophosphate + L-Glutamine (R00253, EC 6.3.1.2). Catalysed by glutamine synthetase: Sputw3181_0266, Sputw3181_3071.
* L-Glutamate <=> Ammonia. L-Glutamate + NAD+ + H2O <=> 2-Oxoglutarate + Ammonia + NADH + H+ (R00243, EC 1.4.1.2). Catalysed by glutamate dehydrogenase: Sputw3181_1814.
* L-Glutamate <=> Ammonia. L-Glutamate + NADP+ + H2O <=> 2-Oxoglutarate + Ammonia + NADPH + H+ (R00248, EC 1.4.1.13). Catalysed by glutamate synthase (NADPH) large chain: Sputw3181_3028; glutamate synthase (NADPH) small chain: Sputw3181_3029.
* L-Glutamine => L-Glutamate. 2 L-Glutamate + NADP+ <=> L-Glutamine + 2-Oxoglutarate + NADPH + H+ (R00114, EC 1.4.1.13). Catalysed by glutamate synthase (NADPH) large chain: Sputw3181_3028; glutamate synthase (NADPH) small chain: Sputw3181_3029.
* CO2 => HCO3-. HCO3- + H+ <=> CO2 + H2O (R10092, EC 4.2.1.1). Catalysed by carbonic anhydrase: Sputw3181_1885.
* Hydroxylamine => Ammonia. Ammonia + NAD+ + H2O <=> Hydroxylamine + NADH + H+ (R00143, EC 1.7.99.1). Catalysed by hydroxylamine reductase: Sputw3181_2990.
* 2-Nitropropane => Nitrite. Ethylnitronate + Oxygen + Reduced FMN <=> Acetaldehyde + Nitrite + FMN + H2O (R00025, EC 1.13.12.16). Catalysed by nitronate monooxygenase: Sputw3181_0570.
